Streptococcus_thermophilus_LMG18311_basic (SystemsBioinformatics/pub-data): Pyruvate metabolism
Organism: Streptococcus thermophilus
4 reactions.
The model file names no subsystems; reactions are grouped by the subsystem or pathway that their identifiers have in BiGG, VMH, KEGG or MetaCyc, so a group may be only a fragment of its pathway.

1. Formate C acetyltransferase, EC 2.3.1.54
   Pyruvate + CoA <=> Acetyl CoA + Formate  (cytosol)

2. phosphotransacetylase, EC 2.3.1.8
   Acetyl CoA + Phosphate <=> Acetyl phosphate + CoA  (cytosol)

3. acetate kinase, EC 2.7.2.1, 2.7.2.15
   Acetate + ATP <=> ADP + Acetyl phosphate  (cytosol)

4. alcohol dehydrogenase ethanol NAD, EC 1.1.1.1, 1.1.1.71
   Ethanol + NAD+ <=> H + Nicotinamide adenine dinucleotide reduced + Acetaldehyde  (cytosol)